superpathway of acetate utilization and formation in an organism or community that the file does not name
Subsystem of 0_base (AuReMe/MeneVal), a genome-scale metabolic model of an organism or community that the file does not name. It holds 3 reactions and 6 genes.
The model file names no subsystems; reactions are grouped by the subsystem or pathway that their identifiers have in BiGG, VMH, KEGG or MetaCyc, so a group may be only a fragment of its pathway.

reaction | equation | compartment | EC | gene rule | PMID
ACETATE--COA-LIGASE-RXN: Acetyl-coenzyme A synthetase | ATP + coenzyme A + acetate → acetyl-CoA + AMP + diphosphate | cytosol | - | c5064 | -
PHOSACETYLTRANS-RXN: Phosphate acetyltransferase | phosphate + acetyl-CoA ⇌ coenzyme A + acetyl phosphate | cytosol | - | (c2983) or (c2840) or (c2988) | -
ACETATEKIN-RXN: Acetate kinase | acetate + ATP ⇌ acetyl phosphate + ADP | cytosol | - | (c4530) or (c2838) | -